Transport in Pantoea sp. PSNIH2
Subsystem of KBase model GCF_000784965.1, a genome-scale metabolic model of Pantoea sp. PSNIH2. It holds 81 reactions and 102 genes.
The model file names no subsystems; reactions are grouped by the subsystem or pathway that their identifiers have in BiGG, VMH, KEGG or MetaCyc, so a group may be only a fragment of its pathway.

1. Transport of dicarboxylates, extracellular, EC 2.A.56.-.-
   H+ [extracellular space] + Fumarate [extracellular space] ⇌ H+ [cytosol] + Fumarate [cytosol]
   Genes: PSNIH2_RS01330

2. Transport of succinate, extracellular, EC 2.A.56.-.-
   Succinate [extracellular space] + H+ [extracellular space] ⇌ Succinate [cytosol] + H+ [cytosol]
   Genes: PSNIH2_RS01330

3. L-methionine R-oxide transport via ABC system
   H2O [cytosol] + ATP [cytosol] + L-methionine R-oxide [extracellular space] → ADP [cytosol] + Phosphate [cytosol] + H+ [cytosol] + L-methionine R-oxide [cytosol]
   Genes: PSNIH2_RS13890 and PSNIH2_RS09725 and PSNIH2_RS13885 and PSNIH2_RS09715 and PSNIH2_RS08345

4. Lead (Pb+2) ABC transporter
   H2O [cytosol] + ATP [cytosol] + Pb [cytosol] → ADP [cytosol] + Phosphate [cytosol] + H+ [cytosol] + Pb [extracellular space]
   Genes: PSNIH2_RS23330 and PSNIH2_RS12480 and PSNIH2_RS23070 and PSNIH2_RS23555 and PSNIH2_RS04550

5. glycine transport in/out via proton symport, EC 2.A.3.1.-
   Glycine [extracellular space] + H+ [extracellular space] ⇌ Glycine [cytosol] + H+ [cytosol]
   Genes: PSNIH2_RS10695 and PSNIH2_RS09655

6. oligopeptide-transporting ATPase, EC 3.6.3.23, 3.A.1.5.-
   H2O [cytosol] + ATP [cytosol] + L-alanylglycine [extracellular space] → ADP [cytosol] + Phosphate [cytosol] + H+ [cytosol] + L-alanylglycine [cytosol]
   Genes: PSNIH2_RS07450 or (PSNIH2_RS07440 and PSNIH2_RS04610) or PSNIH2_RS07445 or (PSNIH2_RS02145 and PSNIH2_RS11335 and PSNIH2_RS08005 and PSNIH2_RS13005 and PSNIH2_RS17950) or (PSNIH2_RS07430 and PSNIH2_RS07425)

7. Dipeptide transport via ABC system (ala-thr), EC 3.A.1.5.-
   H2O [cytosol] + ATP [cytosol] + ala-L-Thr-L [extracellular space] → ADP [cytosol] + Phosphate [cytosol] + H+ [cytosol] + ala-L-Thr-L [cytosol]
   Genes: PSNIH2_RS07450 or (PSNIH2_RS07440 and PSNIH2_RS04610) or PSNIH2_RS07445 or (PSNIH2_RS02145 and PSNIH2_RS11335 and PSNIH2_RS08005 and PSNIH2_RS13005 and PSNIH2_RS17950) or (PSNIH2_RS07430 and PSNIH2_RS07425)

8. phosphate ABC transporter permease protein
   PPi [cytosol] + H+ [cytosol] → PPi [extracellular space] + H+ [extracellular space]
   Genes: PSNIH2_RS00025 and PSNIH2_RS18410 and PSNIH2_RS11660

9. Dipeptide transport via ABC system (ala-glu), EC 3.A.1.5.-
   H2O [cytosol] + ATP [cytosol] + ala-L-glu-L [extracellular space] → ADP [cytosol] + Phosphate [cytosol] + H+ [cytosol] + ala-L-glu-L [cytosol]
   Genes: PSNIH2_RS07450 or (PSNIH2_RS07440 and PSNIH2_RS04610) or PSNIH2_RS07445 or (PSNIH2_RS02145 and PSNIH2_RS11335 and PSNIH2_RS08005 and PSNIH2_RS13005 and PSNIH2_RS17950) or (PSNIH2_RS07430 and PSNIH2_RS07425)

10. salicin transport via PEP:Pyr PTS
   Phosphoenolpyruvate [cytosol] + Salicin [extracellular space] ⇌ Pyruvate [cytosol] + Salicin-6P [cytosol]
   Genes: PSNIH2_RS03890 and PSNIH2_RS13225 and PSNIH2_RS03715

11. glycerol-3-phosphate transport in via proton symport
   H+ [extracellular space] + Glycerol-3-phosphate [extracellular space] ⇌ H+ [cytosol] + Glycerol-3-phosphate [cytosol]
   Genes: PSNIH2_RS16405

12. Branched chain amino acid:H+ symporter (Leucine)
   H+ [extracellular space] + L-Leucine [extracellular space] ⇌ H+ [cytosol] + L-Leucine [cytosol]
   Genes: PSNIH2_RS12870

13. oligopeptide-transporting ATPase, EC 3.6.3.23, 3.A.1.5.-
   H2O [cytosol] + ATP [cytosol] + Cys-Gly [extracellular space] → ADP [cytosol] + Phosphate [cytosol] + H+ [cytosol] + Cys-Gly [cytosol]
   Genes: PSNIH2_RS07450 or (PSNIH2_RS07440 and PSNIH2_RS04610) or PSNIH2_RS07445 or (PSNIH2_RS02145 and PSNIH2_RS11335 and PSNIH2_RS08005 and PSNIH2_RS13005 and PSNIH2_RS17950) or (PSNIH2_RS07430 and PSNIH2_RS07425)

14. Ammonia transport via diffusion
   NH3 [extracellular space] ⇌ NH3 [cytosol]
   Genes: PSNIH2_RS12620

15. hexanesulfonate transport via ABC system
   H2O [cytosol] + ATP [cytosol] + hexanesulfonate [extracellular space] → ADP [cytosol] + Phosphate [cytosol] + H+ [cytosol] + hexanesulfonate [cytosol]
   Genes: PSNIH2_RS10920 and PSNIH2_RS10905 and PSNIH2_RS10915

16. oligopeptide-transporting ATPase, EC 3.6.3.23, 3.A.1.5.-
   H2O [cytosol] + ATP [cytosol] + Gly-Met [extracellular space] → ADP [cytosol] + Phosphate [cytosol] + H+ [cytosol] + Gly-Met [cytosol]
   Genes: PSNIH2_RS07450 or (PSNIH2_RS07440 and PSNIH2_RS04610) or PSNIH2_RS07445 or (PSNIH2_RS02145 and PSNIH2_RS11335 and PSNIH2_RS08005 and PSNIH2_RS13005 and PSNIH2_RS17950) or (PSNIH2_RS07430 and PSNIH2_RS07425)

17. cytochrome oxidase bo3 (ubiquinol-8: 2.5 protons)
   0.5 O2 [cytosol] + 2.5 H+ [cytosol] + Ubiquinol-8 [cytosol] → H2O [cytosol] + 2.5 H+ [extracellular space] + Ubiquinone-8 [cytosol]
   Genes: PSNIH2_RS12710 or PSNIH2_RS12720 or PSNIH2_RS12725 or PSNIH2_RS12715 or (PSNIH2_RS11980 and PSNIH2_RS09060 and PSNIH2_RS08930 and PSNIH2_RS11985 and PSNIH2_RS08935 and PSNIH2_RS09055) or PSNIH2_RS12025 or (PSNIH2_RS11100 and PSNIH2_RS11105)

18. Hexadecanoate transport via proton symport
   H+ [extracellular space] + Palmitate [extracellular space] ⇌ H+ [cytosol] + Palmitate [cytosol]
   Genes: PSNIH2_RS04005

19. oligopeptide-transporting ATPase, EC 3.6.3.23, 3.A.1.5.-
   H2O [cytosol] + ATP [cytosol] + ala-L-asp-L [extracellular space] → ADP [cytosol] + Phosphate [cytosol] + H+ [cytosol] + ala-L-asp-L [cytosol]
   Genes: PSNIH2_RS07450 or (PSNIH2_RS07440 and PSNIH2_RS04610) or PSNIH2_RS07445 or (PSNIH2_RS02145 and PSNIH2_RS11335 and PSNIH2_RS08005 and PSNIH2_RS13005 and PSNIH2_RS17950) or (PSNIH2_RS07430 and PSNIH2_RS07425)

20. Branched chain amino acid:H+ symporter (Isoleucine)
   H+ [extracellular space] + L-Isoleucine [extracellular space] ⇌ H+ [cytosol] + L-Isoleucine [cytosol]
   Genes: PSNIH2_RS12870

21. melibiose transport in via symport
   H+ [extracellular space] + Melibiose [extracellular space] ⇌ H+ [cytosol] + Melibiose [cytosol]
   Genes: PSNIH2_RS23415

22. Gly-Phe ABC transporters, EC 3.A.1.5.-
   H2O [cytosol] + ATP [cytosol] + Gly-Phe [extracellular space] → ADP [cytosol] + Phosphate [cytosol] + H+ [cytosol] + Gly-Phe [cytosol]
   Genes: PSNIH2_RS07450 or (PSNIH2_RS07440 and PSNIH2_RS04610) or PSNIH2_RS07445 or (PSNIH2_RS02145 and PSNIH2_RS11335 and PSNIH2_RS08005 and PSNIH2_RS13005 and PSNIH2_RS17950) or (PSNIH2_RS07430 and PSNIH2_RS07425)

23. D-serine transport via proton symport, EC 2.A.3.1.-
   H+ [extracellular space] + D-Serine [extracellular space] ⇌ H+ [cytosol] + D-Serine [cytosol]
   Genes: PSNIH2_RS10695 and PSNIH2_RS09655

24. SERt2, EC 2.A.42.-.-
   L-Serine [extracellular space] + H+ [extracellular space] ⇌ L-Serine [cytosol] + H+ [cytosol]
   Genes: (PSNIH2_RS10695 and PSNIH2_RS09655) or (PSNIH2_RS11280 and PSNIH2_RS09935)

25. ferrichrome transport via ABC system
   H2O [cytosol] + ATP [cytosol] + Ferrichrome [extracellular space] → ADP [cytosol] + Phosphate [cytosol] + H+ [cytosol] + Ferrichrome [cytosol]
   Genes: PSNIH2_RS14090 and PSNIH2_RS14095 and PSNIH2_RS14100

26. Aspartate-H+ symport
   L-Aspartate [extracellular space] + H+ [extracellular space] ⇌ L-Aspartate [cytosol] + H+ [cytosol]
   Genes: PSNIH2_RS00170

27. Gly-Cys ABC transporters, EC 3.A.1.5.-
   H2O [cytosol] + ATP [cytosol] + Gly-Cys [extracellular space] → ADP [cytosol] + Phosphate [cytosol] + H+ [cytosol] + Gly-Cys [cytosol]
   Genes: PSNIH2_RS07450 or (PSNIH2_RS07440 and PSNIH2_RS04610) or PSNIH2_RS07445 or (PSNIH2_RS02145 and PSNIH2_RS11335 and PSNIH2_RS08005 and PSNIH2_RS13005 and PSNIH2_RS17950) or (PSNIH2_RS07430 and PSNIH2_RS07425)

28. Xanthine ion-coupled transport, EC 2.A.40.-.-
   H+ [extracellular space] + XAN [extracellular space] ⇌ H+ [cytosol] + XAN [cytosol]
   Genes: PSNIH2_RS17205 and PSNIH2_RS13715

29. oligopeptide-transporting ATPase, EC 3.6.3.23, 3.A.1.5.-
   H2O [cytosol] + ATP [cytosol] + Gly-Gln [extracellular space] → ADP [cytosol] + Phosphate [cytosol] + H+ [cytosol] + Gly-Gln [cytosol]
   Genes: PSNIH2_RS07450 or (PSNIH2_RS07440 and PSNIH2_RS04610) or PSNIH2_RS07445 or (PSNIH2_RS02145 and PSNIH2_RS11335 and PSNIH2_RS08005 and PSNIH2_RS13005 and PSNIH2_RS17950) or (PSNIH2_RS07430 and PSNIH2_RS07425)

30. allantoin transport in via proton symport
   H+ [extracellular space] + Allantoin [extracellular space] ⇌ H+ [cytosol] + Allantoin [cytosol]
   Genes: PSNIH2_RS13800

31. iron (III) dicitrate transport via ABC system
   H2O [cytosol] + ATP [cytosol] + 2 Citrate [extracellular space] + fe3 [extracellular space] → ADP [cytosol] + Phosphate [cytosol] + H+ [cytosol] + 2 Citrate [cytosol] + fe3 [cytosol]
   Genes: PSNIH2_RS13170 or PSNIH2_RS04705 or PSNIH2_RS13185

32. ATP phosphohydrolase (vitamin B12-importing), EC 3.6.3.33
   H2O [cytosol] + ATP [cytosol] + Vitamin B12r [extracellular space] → ADP [cytosol] + Phosphate [cytosol] + H+ [cytosol] + Vitamin B12r [cytosol]
   Genes: PSNIH2_RS08860 and PSNIH2_RS14070 and PSNIH2_RS08850

33. D-alanine transport via proton symport, EC 2.A.3.1.-
   H+ [extracellular space] + D-Alanine [extracellular space] ⇌ H+ [cytosol] + D-Alanine [cytosol]
   Genes: (PSNIH2_RS10695 and PSNIH2_RS09655) or (PSNIH2_RS10695 and PSNIH2_RS09655)

34. cytosine transport in via proton symport
   H+ [extracellular space] + Cytosine [extracellular space] ⇌ H+ [cytosol] + Cytosine [cytosol]
   Genes: PSNIH2_RS03385 or PSNIH2_RS13800

35. D-galactonate transport via proton symport, reversible
   H+ [extracellular space] + D-Galactonate [extracellular space] ⇌ H+ [cytosol] + D-Galactonate [cytosol]
   Genes: PSNIH2_RS04960 and PSNIH2_RS08215

36. Thiamine transporter
   H+ [extracellular space] + Thiamin [extracellular space] ⇌ H+ [cytosol] + Thiamin [cytosol]
   Genes: PSNIH2_RS13800

37. monosaccharide-transporting ATPase, EC 3.6.3.17
   H2O [cytosol] + ATP [cytosol] + Thyminose [extracellular space] → ADP [cytosol] + Phosphate [cytosol] + H+ [cytosol] + Thyminose [cytosol]
   Genes: PSNIH2_RS17340 and PSNIH2_RS04860 and PSNIH2_RS17345 and PSNIH2_RS17350 and PSNIH2_RS17335 and PSNIH2_RS04855 and PSNIH2_RS13625 and PSNIH2_RS13630

38. Arsenate transporter
   Arsenate [cytosol] → Arsenate [extracellular space]
   Genes: PSNIH2_RS23345 and PSNIH2_RS05800

39. Inorganic phosphate transporter, EC 2.A.20.-.-
   Phosphate [cytosol] + H+ [cytosol] → Phosphate [extracellular space] + H+ [extracellular space]
   Genes: PSNIH2_RS00025 and PSNIH2_RS18410 and PSNIH2_RS11660

40. L-tryptophan transport in via proton symport, EC 2.A.3.1.-
   L-Tryptophan [extracellular space] + H+ [extracellular space] ⇌ L-Tryptophan [cytosol] + H+ [cytosol]
   Genes: PSNIH2_RS12135 or PSNIH2_RS14325

41. Gly-Try ABC transporters, EC 3.A.1.5.-
   H2O [cytosol] + ATP [cytosol] + Gly-Tyr [extracellular space] → ADP [cytosol] + Phosphate [cytosol] + H+ [cytosol] + Gly-Tyr [cytosol]
   Genes: PSNIH2_RS07450 or (PSNIH2_RS07440 and PSNIH2_RS04610) or PSNIH2_RS07445 or (PSNIH2_RS02145 and PSNIH2_RS11335 and PSNIH2_RS08005 and PSNIH2_RS13005 and PSNIH2_RS17950) or (PSNIH2_RS07430 and PSNIH2_RS07425)

42. Proton sodium antiport
   H+ [cytosol] + Na+ [extracellular space] ⇌ H+ [extracellular space] + Na+ [cytosol]
   Genes: PSNIH2_RS19585 or PSNIH2_RS14705

43. Tetradecanoate transport via proton symport
   H+ [extracellular space] + Myristic acid [extracellular space] ⇌ H+ [cytosol] + Myristic acid [cytosol]
   Genes: PSNIH2_RS04005

44. D-glucarate transport via proton symport, reversible, EC 2.A.3.1.-
   H+ [extracellular space] + D-Glucarate [extracellular space] ⇌ H+ [cytosol] + D-Glucarate [cytosol]
   Genes: PSNIH2_RS02315

45. cobalt transport in/out via permease (no H+)
   Co2+ [cytosol] ⇌ Co2+ [extracellular space]
   Genes: PSNIH2_RS13215 and PSNIH2_RS16460

46. L-methionine S-oxide transport via ABC system
   H2O [cytosol] + ATP [cytosol] + L-Methionine S-oxide [extracellular space] → ADP [cytosol] + Phosphate [cytosol] + H+ [cytosol] + L-Methionine S-oxide [cytosol]
   Genes: PSNIH2_RS13890 and PSNIH2_RS09725 and PSNIH2_RS13885 and PSNIH2_RS09715 and PSNIH2_RS08345

47. chlorideion transport out via diffusion
   Cl- [cytosol] ⇌ Cl- [extracellular space]
   Genes: PSNIH2_RS00880

48. Transport of a-ketoglutarate, extracellular, EC 2.A.1.6.-
   2-Oxoglutarate [extracellular space] + H+ [extracellular space] ⇌ 2-Oxoglutarate [cytosol] + H+ [cytosol]
   Genes: PSNIH2_RS02705

49. oligopeptide-transporting ATPase, EC 3.6.3.23, 3.A.1.5.-
   H2O [cytosol] + ATP [cytosol] + Ala-Leu [extracellular space] → ADP [cytosol] + Phosphate [cytosol] + H+ [cytosol] + Ala-Leu [cytosol]
   Genes: PSNIH2_RS07450 or (PSNIH2_RS07440 and PSNIH2_RS04610) or PSNIH2_RS07445 or (PSNIH2_RS02145 and PSNIH2_RS11335 and PSNIH2_RS08005 and PSNIH2_RS13005 and PSNIH2_RS17950) or (PSNIH2_RS07430 and PSNIH2_RS07425)

50. cysteate transport via ABC system
   H2O [cytosol] + ATP [cytosol] + L-Cysteate [extracellular space] → ADP [cytosol] + Phosphate [cytosol] + H+ [cytosol] + L-Cysteate [cytosol]
   Genes: PSNIH2_RS10905 and PSNIH2_RS10920 and PSNIH2_RS10915

51. oligopeptide-transporting ATPase, EC 3.6.3.23
   H2O [cytosol] + ATP [cytosol] + gly-asp-L [extracellular space] → ADP [cytosol] + Phosphate [cytosol] + H+ [cytosol] + gly-asp-L [cytosol]
   Genes: PSNIH2_RS07450 or (PSNIH2_RS07440 and PSNIH2_RS04610) or PSNIH2_RS07445 or (PSNIH2_RS02145 and PSNIH2_RS11335 and PSNIH2_RS08005 and PSNIH2_RS13005 and PSNIH2_RS17950) or (PSNIH2_RS07430 and PSNIH2_RS07425)

52. Fe(III)dicitrate-ABC transport, EC 3.6.3.34, 7.2.2.r
   H2O [cytosol] + ATP [cytosol] + Fe(III)dicitrate [extracellular space] → ADP [cytosol] + Phosphate [cytosol] + H+ [cytosol] + Fe(III)dicitrate [cytosol]
   Genes: PSNIH2_RS13170 and PSNIH2_RS04705

53. nitrate transport in via proton symport
   H+ [extracellular space] + Nitrate [extracellular space] ⇌ H+ [cytosol] + Nitrate [cytosol]
   Genes: PSNIH2_RS03515

54. MOPS transport via ABC system
   H2O [cytosol] + ATP [cytosol] + MOPS [extracellular space] → ADP [cytosol] + Phosphate [cytosol] + H+ [cytosol] + MOPS [cytosol]
   Genes: PSNIH2_RS10920 and PSNIH2_RS10905 and PSNIH2_RS10915

55. Hypoxanthine ion-coupled transport
   H+ [extracellular space] + HYXN [extracellular space] ⇌ H+ [cytosol] + HYXN [cytosol]
   Genes: PSNIH2_RS17515 and PSNIH2_RS05435

56. Dipeptide transport via ABC system (gly-pro-L), EC 3.A.1.5.-
   H2O [cytosol] + ATP [cytosol] + gly-pro-L [extracellular space] → ADP [cytosol] + Phosphate [cytosol] + H+ [cytosol] + gly-pro-L [cytosol]
   Genes: PSNIH2_RS07450 or (PSNIH2_RS07440 and PSNIH2_RS04610) or PSNIH2_RS07445 or (PSNIH2_RS02145 and PSNIH2_RS11335 and PSNIH2_RS08005 and PSNIH2_RS13005 and PSNIH2_RS17950) or (PSNIH2_RS07430 and PSNIH2_RS07425)

57. sulfate transport in via proton symport, EC 2.A.53.-.-
   Sulfate [extracellular space] + H+ [extracellular space] ⇌ Sulfate [cytosol] + H+ [cytosol]
   Genes: PSNIH2_RS00920 and PSNIH2_RS05790 and PSNIH2_RS10545

58. D-ribose transport out via ABC system, EC 3.A.1.2.-
   H2O [cytosol] + ATP [cytosol] + D-Ribose [cytosol] → ADP [cytosol] + Phosphate [cytosol] + H+ [cytosol] + D-Ribose [extracellular space]
   Genes: PSNIH2_RS17340 and PSNIH2_RS04860 and PSNIH2_RS17345 and PSNIH2_RS17350 and PSNIH2_RS17335 and PSNIH2_RS04855 and PSNIH2_RS13625 and PSNIH2_RS13630

59. Gly-Leu ABC transporters, EC 3.A.1.5.-
   H2O [cytosol] + ATP [cytosol] + Gly-Leu [extracellular space] → ADP [cytosol] + Phosphate [cytosol] + H+ [cytosol] + Gly-Leu [cytosol]
   Genes: PSNIH2_RS07450 or (PSNIH2_RS07440 and PSNIH2_RS04610) or PSNIH2_RS07445 or (PSNIH2_RS02145 and PSNIH2_RS11335 and PSNIH2_RS08005 and PSNIH2_RS13005 and PSNIH2_RS17950) or (PSNIH2_RS07430 and PSNIH2_RS07425)

60. TYRt6, EC 2.A.3.1.-
   H+ [extracellular space] + L-Tyrosine [extracellular space] ⇌ H+ [cytosol] + L-Tyrosine [cytosol]
   Genes: PSNIH2_RS14325 or PSNIH2_RS08295

61. O2 transport via diffusion
   O2 [extracellular space] ⇌ O2 [cytosol]

62. Vitamin ABC transport
   H2O [cytosol] + ATP [cytosol] + Vitamin B12 [extracellular space] → ADP [cytosol] + Phosphate [cytosol] + H+ [cytosol] + Vitamin B12 [cytosol]
   Genes: PSNIH2_RS08860 and PSNIH2_RS14070 and PSNIH2_RS08850

63. choline transport via proton symport
   H+ [extracellular space] + Choline [extracellular space] ⇌ H+ [cytosol] + Choline [cytosol]
   Genes: PSNIH2_RS08615

64. Dipeptide transport via ABC system (gly-glu)
   H2O [cytosol] + ATP [cytosol] + gly-glu-L [extracellular space] → ADP [cytosol] + Phosphate [cytosol] + H+ [cytosol] + gly-glu-L [cytosol]
   Genes: PSNIH2_RS07450 or (PSNIH2_RS07440 and PSNIH2_RS04610) or PSNIH2_RS07445 or (PSNIH2_RS02145 and PSNIH2_RS11335 and PSNIH2_RS08005 and PSNIH2_RS13005 and PSNIH2_RS17950) or (PSNIH2_RS07430 and PSNIH2_RS07425)

65. L-valine transport in via proton symport
   H+ [extracellular space] + L-Valine [extracellular space] ⇌ H+ [cytosol] + L-Valine [cytosol]
   Genes: PSNIH2_RS12870

66. oligopeptide-transporting ATPase, EC 3.6.3.23, 3.A.1.5.-
   H2O [cytosol] + ATP [cytosol] + Ala-Gln [extracellular space] → ADP [cytosol] + Phosphate [cytosol] + H+ [cytosol] + Ala-Gln [cytosol]
   Genes: PSNIH2_RS07450 or (PSNIH2_RS07440 and PSNIH2_RS04610) or PSNIH2_RS07445 or (PSNIH2_RS02145 and PSNIH2_RS11335 and PSNIH2_RS08005 and PSNIH2_RS13005 and PSNIH2_RS17950) or (PSNIH2_RS07430 and PSNIH2_RS07425)

67. Uracil permease, EC 2.A.40.-.-
   H+ [extracellular space] + Uracil [extracellular space] ⇌ H+ [cytosol] + Uracil [cytosol]
   Genes: PSNIH2_RS13800 or (PSNIH2_RS10735 and PSNIH2_RS03380)

68. Dipeptide transport via ABC system (met-ala), EC 3.A.1.5.-
   H2O [cytosol] + ATP [cytosol] + met-L-ala-L [extracellular space] → ADP [cytosol] + Phosphate [cytosol] + H+ [cytosol] + met-L-ala-L [cytosol]
   Genes: PSNIH2_RS07450 or (PSNIH2_RS07440 and PSNIH2_RS04610) or PSNIH2_RS07445 or (PSNIH2_RS02145 and PSNIH2_RS11335 and PSNIH2_RS08005 and PSNIH2_RS13005 and PSNIH2_RS17950) or (PSNIH2_RS07430 and PSNIH2_RS07425)

69. Dipeptide transport via ABC system (gly-asn), EC 3.A.1.5.-
   H2O [cytosol] + ATP [cytosol] + gly-asn-L [extracellular space] → ADP [cytosol] + Phosphate [cytosol] + H+ [cytosol] + gly-asn-L [cytosol]
   Genes: PSNIH2_RS07450 or (PSNIH2_RS07440 and PSNIH2_RS04610) or PSNIH2_RS07445 or (PSNIH2_RS02145 and PSNIH2_RS11335 and PSNIH2_RS08005 and PSNIH2_RS13005 and PSNIH2_RS17950) or (PSNIH2_RS07430 and PSNIH2_RS07425)

70. Octadecanoate transport via proton symport
   H+ [extracellular space] + ocdca [extracellular space] ⇌ H+ [cytosol] + ocdca [cytosol]
   Genes: PSNIH2_RS04005

71. oligopeptide-transporting ATPase, EC 3.6.3.23, 3.A.1.5.-
   H2O [cytosol] + ATP [cytosol] + Ala-His [extracellular space] → ADP [cytosol] + Phosphate [cytosol] + H+ [cytosol] + Ala-His [cytosol]
   Genes: PSNIH2_RS07450 or (PSNIH2_RS07440 and PSNIH2_RS04610) or PSNIH2_RS07445 or (PSNIH2_RS02145 and PSNIH2_RS11335 and PSNIH2_RS08005 and PSNIH2_RS13005 and PSNIH2_RS17950) or (PSNIH2_RS07430 and PSNIH2_RS07425)

72. PHEt6, EC 2.A.3.1.-
   L-Phenylalanine [extracellular space] + H+ [extracellular space] ⇌ L-Phenylalanine [cytosol] + H+ [cytosol]
   Genes: PSNIH2_RS14325

73. Myo-inositol transporter 1
   H+ [extracellular space] + L-Inositol [extracellular space] ⇌ H+ [cytosol] + L-Inositol [cytosol]
   Genes: PSNIH2_RS11370

74. CO2 transporter via diffusion
   CO2 [extracellular space] ⇌ CO2 [cytosol]

75. transport of 4-hydroxybenzyl alcohol [extraorganism-cytosol](passive)
   4-Hydroxy-benzylalcohol [cytosol] → 4-Hydroxy-benzylalcohol [extracellular space]

76. Copper transport via ABC system
   H2O [cytosol] + ATP [cytosol] + Cu2+ [extracellular space] → ADP [cytosol] + Phosphate [cytosol] + Cu2+ [cytosol] + H+ [cytosol]
   Genes: PSNIH2_RS23330 and PSNIH2_RS12480 and PSNIH2_RS23070 and PSNIH2_RS23555 and PSNIH2_RS04550

77. Copper-transporting ATPase, EC 3.6.3.-, 3.6.3.4, 3.A.3.-.-
   H2O [cytosol] + ATP [cytosol] + Cu2+ [cytosol] → ADP [cytosol] + Phosphate [cytosol] + Cu2+ [extracellular space] + H+ [cytosol]
   Genes: PSNIH2_RS23330 and PSNIH2_RS12480 and PSNIH2_RS23070 and PSNIH2_RS23555 and PSNIH2_RS04550

78. Mg2+-importing ATPase, EC 3.6.3.2, 7.2.2.m
   H2O [cytosol] + ATP [cytosol] + Mg [extracellular space] → ADP [cytosol] + Phosphate [cytosol] + H+ [cytosol] + Mg [cytosol]

79. magnesium transport in/out via permease (no H+), EC 1.A.35.-.-
   Mg [cytosol] ⇌ Mg [extracellular space]
   Genes: PSNIH2_RS13215 and PSNIH2_RS16460

80. EX_pro_L_e
   L-Proline [cytosol] ⇌ L-Proline [extracellular space]
   Genes: PSNIH2_RS14725 and PSNIH2_RS18510 and PSNIH2_RS10440

81. L-proline transport in via proton symport
   H+ [extracellular space] + L-Proline [extracellular space] ⇌ H+ [cytosol] + L-Proline [cytosol]
   Genes: PSNIH2_RS14725 and PSNIH2_RS18510 and PSNIH2_RS10440